AGORA2 Corynebacteriumruchotii ATCC 33806: Aminosugar metabolism
Organism: Corynebacteriumruchotii ATCC 33806
8 reactions and 8 genes.
Reactions are grouped by the subsystem they have in other AGORA2 strains.

1. Hexosaminidase (AHEXASE3), EC 3.2.1.52
   N,N-diacetylchitobiose + H2O ⇌ 2 N-acetyl-D-glucosamine  (cytoplasm)
   Genes: CORMATOL_RS10200
   MetaNetX MNXR5635

2. Glutamine-Fructose-6-Phosphate Transaminase (GF6PTA), EC 2.6.1.16
   D-Fructose 6-phosphate + L-glutamine → D-Glucosamine 6-phosphate + L-glutamate  (cytoplasm)
   Genes: CORMATOL_RS06495
   MetaNetX MNXR100107

3. UDP-N-Acetylglucosamine Diphosphorylase (UAGDP), EC 2.7.7.23
   N-Acetyl-D-glucosamine 1-phosphate + H+ + UTP → Diphosphate + UDP-N-acetyl-alpha-D-glucosamine(2-)  (cytoplasm)
   Genes: CORMATOL_RS12665 and CORMATOL_RS12665
   MetaNetX MNXR105033

4. UDP-N-acetylglucosamine 2-epimerase (UAG2E), EC 5.1.3.14
   UDP-N-acetyl-alpha-D-glucosamine(2-) ⇌ UDP-N-acetyl-D-mannosamine  (cytoplasm)
   MetaNetX MNXR55976

5. beta-1,4-N-acetylmannosaminyltransferase (UACMAMAT), EC 2.4.1.187
   UDP-N-acetyl-D-mannosamine + Undecaprenyl diphospho N-acetyl-glucosamine ⇌ N-Acetyl-beta-D-mannosaminyl-1,4-N-acetyl-D- glucosaminyldiphosphoundecaprenol + H+ + UDP  (cytoplasm)
   MetaNetX MNXR71097

6. UDP-N-Acetylglucosamine 4-Epimerase (UAG4E), EC 5.1.3.7
   UDP-N-acetyl-alpha-D-glucosamine(2-) ⇌ UDP-N-acetyl-D-galactosamine(2-)  (cytoplasm)
   Genes: CORMATOL_RS00880 or CORMATOL_RS01340 or CORMATOL_RS05020
   MetaNetX MNXR55978

7. UDP-N-acetylglucosamine 1-carboxyvinyltransferase (EC 2.5.1.7) (UAGCVT_r)
   Phosphoenolpyruvate + UDP-N-acetyl-alpha-D-glucosamine(2-) ⇌ phosphate + UDP-N-acetyl-3-O-(1-carboxyvinyl)-D-glucosamine  (cytoplasm)
   Genes: CORMATOL_RS09725
   MetaNetX MNXR55980

8. UDPgalactopyranose mutase (UDPGALM), EC 5.4.99.9
   UDP-D-galactose(2-) → UDP-D-galacto-1,4-furanose  (cytoplasm)
   Genes: CORMATOL_RS09980
   MetaNetX MNXR55999

Genes: CORMATOL_RS10200, CORMATOL_RS06495, CORMATOL_RS00880, CORMATOL_RS01340, CORMATOL_RS05020, CORMATOL_RS09725, CORMATOL_RS12665, CORMATOL_RS09980